# Biosynthesis of cofactors - Psychrobacter sp. SC65A.3
KEGG pathway psye01240
Organism: Psychrobacter sp. SC65A.3 (Prokaryotes > Bacteria > other Gammaproteobacteria > Psychrobacter)
Derived from the reference map by orthology, which does not show that the pathway is active here.
Only part of this genome's gene assignments is listed here.
Class: Pathway map

## Reactions
* L-Glutamate => L-Glutamyl-tRNA(Glu). tRNA(Glu) + L-Glutamate + ATP <=> L-Glutamyl-tRNA(Glu) + Diphosphate + AMP (R05578, EC 6.1.1.17). Catalysed by glutamyl-tRNA synthetase: gltX (SC65A3_00079).
* L-Glutamyl-tRNA(Glu) => (S)-4-Amino-5-oxopentanoate. L-Glutamyl-tRNA(Glu) + NADPH + H+ <=> (S)-4-Amino-5-oxopentanoate + tRNA(Glu) + NADP+ (R04109, EC 1.2.1.70). Catalysed by glutamyl-tRNA reductase: hemA (SC65A3_02359).
* GTP => 2,5-Diamino-6-(5-phospho-D-ribosylamino)pyrimidin-4(3H)-one. GTP + 4 H2O <=> Formate + 2,5-Diamino-6-(5-phospho-D-ribosylamino)pyrimidin-4(3H)-one + 2 Orthophosphate (R00425, EC 3.5.4.25). Catalysed by 3,4-dihydroxy 2-butanone 4-phosphate synthase / GTP cyclohydrolase II: ribBA (SC65A3_02455).
* D-Ribulose 5-phosphate => L-3,4-Dihydroxybutan-2-one 4-phosphate. D-Ribulose 5-phosphate <=> L-3,4-Dihydroxybutan-2-one 4-phosphate + Formate (R07281, EC 4.1.99.12). Catalysed by 3,4-dihydroxy 2-butanone 4-phosphate synthase / GTP cyclohydrolase II: ribBA.
* 6,7-Dimethyl-8-(D-ribityl)lumazine => Riboflavin. 2 6,7-Dimethyl-8-(D-ribityl)lumazine <=> Riboflavin + 5-Amino-6-(1-D-ribitylamino)uracil (R00066, EC 2.5.1.9). Catalysed by riboflavin synthase: ribE (SC65A3_02568).
* Thiamin monophosphate => Thiamin diphosphate. ATP + Thiamin monophosphate <=> ADP + Thiamin diphosphate (R00617, EC 2.7.4.16). Catalysed by thiamine-monophosphate kinase: thiL (SC65A3_00064).
* Deamino-NAD+ => NAD+. ATP + Deamino-NAD+ + L-Glutamine + H2O <=> AMP + Diphosphate + NAD+ + L-Glutamate (R00257, EC 6.3.5.1). Catalysed by NAD+ synthase (glutamine-hydrolysing): nadE (SC65A3_02253).
* O-Phospho-4-hydroxy-L-threonine => 2-Amino-3-oxo-4-phosphonooxybutyrate. O-Phospho-4-hydroxy-L-threonine + NAD+ <=> 2-Amino-3-oxo-4-phosphonooxybutyrate + NADH + H+ (R05681, EC 1.1.1.262). Catalysed by 4-hydroxythreonine-4-phosphate dehydrogenase: pdxA (SC65A3_01136).
* 2-Amino-3-oxo-4-phosphonooxybutyrate => 3-Amino-2-oxopropyl phosphate. 2-Amino-3-oxo-4-phosphonooxybutyrate <=> 3-Amino-2-oxopropyl phosphate + CO2 (R07406, EC 1.1.1.262). Catalysed by 4-hydroxythreonine-4-phosphate dehydrogenase: pdxA.
* Orotate + 5-Phospho-alpha-D-ribose 1-diphosphate => Orotidine 5'-phosphate. Orotidine 5'-phosphate + Diphosphate <=> Orotate + 5-Phospho-alpha-D-ribose 1-diphosphate (R01870, EC 2.4.2.10). Catalysed by orotate phosphoribosyltransferase: pyrE (SC65A3_00490).
* UMP <=> UDP. ATP + UMP <=> ADP + UDP (R00158, EC 2.7.4.22). Catalysed by uridylate kinase: pyrH (SC65A3_00871).
* L-Glutamate => gamma-L-Glutamyl-L-cysteine. ATP + L-Glutamate + L-Cysteine <=> ADP + Orthophosphate + gamma-L-Glutamyl-L-cysteine (R00894, EC 6.3.2.2). Catalysed by glutamate---cysteine ligase: gshA (SC65A3_02518).
* Chorismate => 4-Amino-4-deoxychorismate. Chorismate + L-Glutamine <=> 4-Amino-4-deoxychorismate + L-Glutamate (R01716, EC 2.6.1.85). Catalysed by para-aminobenzoate synthetase component I: pabB (SC65A3_00324).
* L-Methionine => S-Adenosyl-L-methionine. Orthophosphate + Diphosphate + S-Adenosyl-L-methionine <=> ATP + L-Methionine + H2O (R00177, EC 2.5.1.6). Catalysed by S-adenosylmethionine synthetase: metK (SC65A3_01672).
